Sphingolipid metabolism in Escherichia coli BCE001 MS16
Subsystem of AGORA2 Escherichia coli BCE001 MS16, a genome-scale metabolic model of Escherichia coli BCE001 MS16, version 2.01. It holds 10 reactions and 6 genes.

1. N-Acetyl-D-galactosaminyl-(N-acetylneuraminyl)-D-galactosyl-D-glucosylceramide Hydrolase
   N-Acetyl-D-galactosaminyl-1,4-beta-N-acetylneuraminyl-2,3-alpha-D- galactosyl-1,4-beta-D-glucosylceramide + H2O <-> N-acetylneuraminate + GA2  (cytosol)
   Genes: WP_000871512.1

2. (N-Acetylneuraminyl)-D-galactosyl-D-glucosylceramide hydrolase
   beta-D-Galactosyl-1,4-beta-D-glucosylceramide + N-acetylneuraminate <-> alpha-N-acetylneuraminosyl-(2->3)-beta-D-galactosyl-(1->4)-beta-D-glucosylceramide(1-) + H2O  (cytosol)
   Genes: WP_000871512.1

3. beta-D-Galactosyl-1,4-beta-D-glucosylceramide galactohydrolase
   beta-D-Galactosyl-1,4-beta-D-glucosylceramide + H2O <-> D-Galactose + D-glucosyl-N-acylsphingosine  (cytosol)
   Genes: ECBCE001MS16_RS01005

4. beta-D-Galactosyl-1,4-beta-D-glucosylceramide galactohydrolase
   beta-D-Galactosyl-1,4-beta-D-glucosylceramide + H2O <-> beta D-Galactose + D-glucosyl-N-acylsphingosine  (cytosol)
   Genes: ECBCE001MS16_RS01005

5. Sialidase, Cytosol (Neu2)
   N-acetylneuraminosyl-D-galactosyl-N-acetyl-D-galactosaminyl-(N-acetylneuraminosyl)-D-galactosyl-D-glucosylceramide dianion + H2O -> N-acetylneuraminate + ganglioside GM1  (cytosol)
   Genes: WP_000871512.1

6. Serine C-Palmitoyltransferase, EC 2.3.1.50
   H+ + Palmitoyl-CoA (n-C16:0CoA) + L-serine -> (2S)-1-hydroxy-3-oxooctadecan-2-aminium + CO2 + CoA  (cytosol)
   Genes: WP_000184821.1

7. S-Adenosyl-L-Methionine:Methylethanolamine Phosphate N-Methyltransferase, EC 2.1.1.103
   N-methylethanolaminium phosphate(1-) + S-Adenosyl-L-methionine <-> Phosphodimethylethanolamine + S-Adenosyl-L-homocysteine + 2 H+  (cytosol)
   Genes: WP_000139047.1

8. S-Adenosyl-L-Methionine:Phosphodimethylethanolamine N-Methyltransferase, EC 2.1.1.103
   Phosphodimethylethanolamine + S-Adenosyl-L-methionine <-> S-Adenosyl-L-homocysteine + choline phosphate(1-)  (cytosol)
   Genes: WP_000139047.1

9. Sphingomyelin Phosphodiesterase, EC 3.1.4.12
   H2O + sphingomyelin betaine -> choline phosphate(1-) + N-acylsphingosine + H+  (cytosol)
   Genes: ECBCE001MS16_RS23335

10. Sphingomyelin Synthase (Homo Sapiens)
   N-acylsphingosine + Phosphatidylcholine -> diglyceride + sphingomyelin betaine  (cytosol)
   Genes: WP_000461657.1